AGORA2 Salmonella enterica subsp enterica serovar Dublin str HWS51, a genome-scale metabolic model of Salmonella enterica subsp enterica serovar Dublin str HWS51: subsystems with one or two reactions

Carbon fixation pathways in prokaryotes
- 3-hydroxypropanoyl-CoA(4-) ⇌ H2O + acryloyl-CoA(4-) in the cytosol. 3-Hydroxypropionyl-CoA hydro-lyase, encoded by BWD35_RS23890 or BWD35_RS07295.

Phosphonate and phosphinate metabolism
- (2-Aminoethyl)phosphonate + Pyruvate → L-alanine + Phosphonoacetaldehyde in the cytosol. 2 aminoethylphosphonate pyruvate transaminase (EC 2.6.1.37), encoded by BWD35_RS18590.

Aminobenzoate degradation
- Benzamide + H2O → benzoate + Ammonium in the cytosol. Acylamide aminohydrolase (EC 3.5.1.4), encoded by BWD35_RS19225.

Transport, extracellular
- Benzamide [extracellular space] ⇌ Benzamide [periplasm]. Benzamide diffusion extracellular to periplasm, no gene assigned.

Biosynthesis of siderophore group nonribosomal peptides
- H2O + Isochorismate → 2,3-Dihydro-2,3-dihydroxybenzoate + Pyruvate in the cytosol. isochorismatase (EC 3.3.2.1), encoded by BWD35_RS17435.
- 2,3-Dihydro-2,3-dihydroxybenzoate + NAD+ ⇌ 2,3-Dihydroxybenzoate + H+ + NADH in the cytosol. 2,3-dihydro-2,3-dihydroxybenzoate dehydrogenase (EC 1.3.1.28), encoded by BWD35_RS17430.

Nucleotide sugar metabolism
- dTTP + D-Glucose 1-phosphate + H+ → dTDP-glucose(2-) + Diphosphate in the cytosol. Glucose-1-Phosphate Thymidylyltransferase (EC 2.7.7.24), encoded by BWD35_RS08795 or BWD35_RS24185.
- dTDP-glucose(2-) → dTDP-4-dehydro-6-deoxy-alpha-D-glucose(2-) + H2O in the cytosol. DTDPglucose 4, 6-Dehydratase (EC 4.2.1.46), encoded by BWD35_RS08830 or BWD35_RS24190 or BWD35_RS08785.

tRNA Charging
- L-Glutamyl-tRNA(Glu) + H+ + NADPH → L-Glutamate 1-semialdehyde + NADP+ + tRNA (Glu) in the cytosol. glutamyl-tRNA reductase (EC 1.2.1.70), encoded by BWD35_RS13245.
- ATP + L-glutamate + tRNA (Glu) → AMP + L-Glutamyl-tRNA(Glu) + Diphosphate in the cytosol. Glutamyl-tRNA synthetase (EC 6.1.1.17), encoded by BWD35_RS07110.

Miscellaneous
- CO2 + H2O ⇌ H+ + Bicarbonate in the cytosol. Carboxylic Acid Dissociation (EC 4.2.1.1), encoded by BWD35_RS19985 or BWD35_RS24810.

Squalene and cholesterol synthesis
- Isopentenyl diphosphate ⇌ Dimethylallyl diphosphate in the cytosol. Isopentenyl-Diphosphate D-Isomerase (EC 5.3.3.2), encoded by BWD35_RS04175.

Aminophosphonate metabolism
- H2O + Phosphonoacetaldehyde → Acetaldehyde + phosphate in the cytosol. phosphonoacetaldehyde hydrolase (EC 3.11.1.1), encoded by BWD35_RS18585.

Oxidative phosphorylation
- H2O + Diphosphate → H+ + 2 phosphate in the cytosol. Inorganic Diphosphatase (EC 3.6.1.1), encoded by BWD35_RS21765.

Lipoate metabolism
- ATP + Lipoate ⇌ lipoyl-AMP(1-) + Diphosphate in the cytosol. RE1944 (EC 2.3.1.65), encoded by BWD35_RS20985 or BWD35_RS20990.

Selenoamino acid metabolism
- ATP + H2O + Selenide → AMP + phosphate + Selenophosphate in the cytosol. Selenophosphate Synthase (EC 2.7.9.3), encoded by BWD35_RS10735.

Naphthalene degradation
- Naphthyl-2-methyl-succinic acid + Succinyl-CoA ⇌ Naphthyl-2-methyl-succinyl-CoA + Succinate in the cytosol. Acetyl-CoA:acetoacetyl-CoA transferase, alpha subunit (EC 2.8.3.8) (EC 2.8.3.-), encoded by BWD35_RS11060 and BWD35_RS11060.